Aliivibrio_salmonicida_A_A32_bc76_testmultiplegenomes (TheMEMOLab/SalmonMicrobialGenomeAtlas_SMGA): Peptidoglycan biosynthesis
Organism: Aliivibrio salmonicida
7 reactions and 5 genes.
The model file names no subsystems; reactions are grouped by the subsystem or pathway that their identifiers have in BiGG, VMH, KEGG or MetaCyc, so a group may be only a fragment of its pathway.

1. UDP N acetylmuramoyl L alanyl D glutamyl L lysine alanyl D alanine (R_rxn03141), EC 6.3.2.10
   ATP + D-Alanyl-D-alanine + UDP-N-acetylmuramoyl-L-alanyl-gamma-D-glutamyl-L-lysine => H+ + ADP + Phosphate + UDP-N-acetylmuramoyl-L-alanyl-gamma-D-glutamyl-L-lysyl-D-alanyl-D-alanine  (cytosol)
   Genes: Aliivibrio_salmonicida_A_A32_bc76__testmultiplegenomes.RAST.CDS.2475

2. UDPMurAcoyl L Ala D gamma Glu L Lys D Ala D Ala undecaprenyl phosphate phospho N acetylmuramoyl pentapeptide transferase (R_rxn03903), EC 2.7.8.13
   UDP-N-acetylmuramoyl-L-alanyl-gamma-D-glutamyl-L-lysyl-D-alanyl-D-alanine + Undecaprenyl phosphate <=> UMP + Undecaprenyl-diphospho-N-acetylmuramoyl-L-alanyl-gamma-D-glutamyl-L-lysyl-D-alanyl-D-alanine  (cytosol)
   Genes: Aliivibrio_salmonicida_A_A32_bc76__testmultiplegenomes.RAST.CDS.2474

3. UDP N acetyl D glucosamine N acetyl alpha D muramyloyl L Ala gamma D Glu L Lys D Ala D Ala diphosphoundecaprenol 4 beta N acetylglucosaminlytransferase (R_rxn03933), EC 2.4.1.227
   UDP-N-acetyl-D-glucosamine + Undecaprenyl-diphospho-N-acetylmuramoyl-L-alanyl-gamma-D-glutamyl-L-lysyl-D-alanyl-D-alanine <=> UDP + Undecaprenyl-diphospho-N-acetylmuramoyl-(N-acetylglucosamine)-L-alanyl-gamma-D-glutamyl-L-lysyl-D-alanyl-D-alanine  (cytosol)
   Genes: Aliivibrio_salmonicida_A_A32_bc76__testmultiplegenomes.RAST.CDS.2471

4. Undecaprenyl diphospho N acetylmuramoyl N acetylglucosamine L alanyl gamma D glutamyl L lysyl D alanyl D alanine ammonia ligase ADP forming (R_rxn03407), EC 6.3.5.-
   ATP + Ammonium + Undecaprenyl-diphospho-N-acetylmuramoyl-(N-acetylglucosamine)-L-alanyl-gamma-D-glutamyl-L-lysyl-D-alanyl-D-alanine => H+ + ADP + Phosphate + Undecaprenyl-diphospho-N-acetylmuramoyl-(N-acetylglucosamine)-L-alanyl-D-isoglutaminyl-L-lysyl-D-alanyl-D-alanine  (cytosol)
   Genes: Aliivibrio_salmonicida_A_A32_bc76__testmultiplegenomes.RAST.CDS.90

5. UDP N acetylmuramoyl L alanyl gamma D glutamyl meso 2 6 diaminopimeloyl D alanyl D alanine undecaprenyl phosphate phospho N acetylmuramoyl pentapeptide transferase (R_rxn03904), EC 2.7.8.13
   UDP-N-acetylmuramoyl-L-alanyl-D-glutamyl-meso-2,6-diaminopimeloyl-D-alanyl-D-alanine + Undecaprenyl phosphate <=> UMP + Undecaprenyl-diphospho-N-acetylmuramoyl-L-alanyl-D-glutamyl-meso-2,6-diaminopimeloyl-D-alanyl-D-alanine  (cytosol)
   Genes: Aliivibrio_salmonicida_A_A32_bc76__testmultiplegenomes.RAST.CDS.2474

6. UDP N acetyl D glucosamine undecaprenyl diphospho N acetylmuramoyl L alanyl gamma D glutamyl meso 2 6 diaminopimeloyl D alanyl D alanine 4 beta N acetylglucosaminlytransferase (R_rxn03408), EC 2.4.1.227
   UDP-N-acetyl-D-glucosamine + Undecaprenyl-diphospho-N-acetylmuramoyl-L-alanyl-D-glutamyl-meso-2,6-diaminopimeloyl-D-alanyl-D-alanine <=> UDP + Undecaprenyl-diphospho-N-acetylmuramoyl-(N-acetylglucosamine)-L-ala-D-glu-meso-2,6-diaminopimeloyl-D-ala-D-ala  (cytosol)
   Genes: Aliivibrio_salmonicida_A_A32_bc76__testmultiplegenomes.RAST.CDS.2471

7. undecaprenyl diphosphate phosphohydrolase (R_rxn03901), EC 3.6.1.27
   H2O + Undecaprenyl diphosphate => 2 H+ + Phosphate + Undecaprenyl phosphate  (cytosol)
   Genes: Aliivibrio_salmonicida_A_A32_bc76__testmultiplegenomes.RAST.CDS.2514